Pyrimidine metabolism in an organism or community that the file does not name
Subsystem of model_synecho (BioSystemsUM/biomeneco), a genome-scale metabolic model of an organism or community that the file does not name. It holds 32 reactions and 22 genes.

- dUMP + H2O -> Deoxyuridine + Orthophosphate in the cytoplasmic. dUMP + H2O => Deoxyuridine + Orthophosphate (EC 3.1.3.89, 3.1.3.5), encoded by WP_010874308.1 or WP_010872110.1.
- (Z)-3-Ureidoacrylate peracid + NADH + H+ -> NAD+ + H2O + Ureidoacrylate in the cytoplasmic. (Z)-3-Ureidoacrylate peracid + NADH + H+ => Ureidoacrylate + NAD+ + H2O, no gene assigned.
- ATP + CDP -> CTP + ADP in the cytoplasmic. ATP + CDP => ADP + CTP (EC 2.7.4.6), encoded by WP_010873220.1.
- CTP + H2O -> Diphosphate + CMP + H+ in the cytoplasmic. CTP + H2O => CMP + Diphosphate (EC 3.6.1.65, 3.6.1.9), encoded by WP_010873046.1.
- 5,10-Methylenetetrahydrofolate + dUMP + NADPH + H+ -> dTMP + Tetrahydrofolate + NADP+ in the cytoplasmic. 5,10-Methylenetetrahydrofolate + dUMP + NADPH + H+ => Tetrahydrofolate + dTMP + NADP+ (EC 2.1.1.148), encoded by WP_010871702.1.
- dTMP + H2O -> Thymidine + Orthophosphate in the cytoplasmic. dTMP + H2O => Thymidine + Orthophosphate (EC 3.1.3.89, 3.1.3.5, 3.1.3.35), encoded by WP_010872110.1 or WP_010874308.1.
- dTTP + H2O <-> dTMP + Diphosphate + H+ in the cytoplasmic. dTTP + H2O <=> dTMP + Diphosphate (EC 3.6.1.9), encoded by WP_010873046.1.
- dTMP + ATP -> ADP + dTDP in the cytoplasmic. ATP + dTMP => ADP + dTDP (EC 2.7.4.12, 2.7.4.9), encoded by WP_020862197.1.
- ATP + dTDP <-> dTTP + ADP in the cytoplasmic. ATP + dTDP <=> ADP + dTTP (EC 2.7.4.6), encoded by WP_010873220.1.
- 2'-Deoxy-5-hydroxymethylcytidine-5'-diphosphate + ATP <-> ADP + 2'-Deoxy-5-hydroxymethylcytidine-5'-triphosphate in the cytoplasmic. 2'-Deoxy-5-hydroxymethylcytidine-5'-diphosphate + ATP <=> 2'-Deoxy-5-hydroxymethylcytidine-5'-triphosphate + ADP (EC 2.7.4.6), encoded by WP_010873220.1.
- UDP + ATP <-> ADP + UTP in the cytoplasmic. ATP + UDP <=> ADP + UTP (EC 2.7.4.6), encoded by WP_010873220.1.
- L-Glutamine + UTP + ATP + H2O -> CTP + ADP + Orthophosphate + L-Glutamate + 2 H+ in the cytoplasmic. ATP + H2O + L-Glutamine + UTP => Orthophosphate + ADP + L-Glutamate + CTP + 2 H+ (EC 6.3.4.2), encoded by WP_010872921.1.
- UTP + H2O -> Diphosphate + UMP + H+ in the cytoplasmic. UTP + H2O => UMP + Diphosphate (EC 3.6.1.9), encoded by WP_010873046.1.
- ATP + UMP -> UDP + ADP in the cytoplasmic. ATP + UMP => ADP + UDP (EC 2.7.4.22, 2.7.4.14, 2.7.4.4), encoded by WP_010873181.1.
- UMP + H2O -> Uridine + Orthophosphate in the cytoplasmic. UMP + H2O => Uridine + Orthophosphate (EC 3.1.3.5), encoded by WP_010872110.1 or WP_010874308.1.
- Diphosphate + UMP <-> Uracil + 5-Phospho-alpha-D-ribose 1-diphosphate in the cytoplasmic. Uracil + 5-Phospho-alpha-D-ribose 1-diphosphate <=> UMP + Diphosphate (EC 2.4.2.9), encoded by WP_010871398.1.
- Diphosphate + Orotidine 5'-phosphate <-> Orotate + 5-Phospho-alpha-D-ribose 1-diphosphate in the cytoplasmic. Orotidine 5'-phosphate + Diphosphate <=> Orotate + 5-Phospho-alpha-D-ribose 1-diphosphate (EC 2.4.2.10), encoded by WP_010873305.1.
- UTP + Ammonia + ATP -> CTP + ADP + Orthophosphate + 2 H+ in the cytoplasmic. ATP + Ammonia + UTP => Orthophosphate + ADP + CTP + 2 H+ (EC 6.3.4.2), encoded by WP_010872921.1.
- L-Glutamine + 2 ATP + H2O + HCO3- -> 2 ADP + Orthophosphate + L-Glutamate + Carbamoyl phosphate + 2 H+ in the cytoplasmic. 2 ATP + H2O + HCO3- + L-Glutamine => Orthophosphate + 2 ADP + L-Glutamate + 2 H+ + Carbamoyl phosphate (EC 6.3.5.5), encoded by WP_010874177.1 or WP_010871540.1 or WP_010873630.1.
- L-Aspartate + Carbamoyl phosphate -> N-Carbamoyl-L-aspartate + Orthophosphate + H+ in the cytoplasmic. Carbamoyl phosphate + L-Aspartate => Orthophosphate + N-Carbamoyl-L-aspartate (EC 2.1.3.2), encoded by WP_010872874.1.
- H2O + (S)-Dihydroorotate <-> N-Carbamoyl-L-aspartate + H+ in the cytoplasmic. (S)-Dihydroorotate + H2O <=> N-Carbamoyl-L-aspartate (EC 3.5.2.3), encoded by WP_010873162.1 or WP_010871580.1.
- Orotidine 5'-phosphate + H+ -> CO2 + UMP in the cytoplasmic. Orotidine 5'-phosphate => UMP + CO2 (EC 4.1.1.23), encoded by WP_010872442.1.
- dUMP + ATP <-> dUDP + ADP in the cytoplasmic. ATP + dUMP <=> ADP + dUDP (EC 2.7.4.4, 2.7.4.9), encoded by WP_020862197.1.
- dUDP + ATP -> dUTP + ADP in the cytoplasmic. ATP + dUDP => ADP + dUTP (EC 2.7.4.6), encoded by WP_010873220.1.
- H2O + CMP -> Cytidine + Orthophosphate in the cytoplasmic. CMP + H2O => Cytidine + Orthophosphate (EC 3.1.3.91, 3.1.3.5), encoded by WP_010872110.1 or WP_010874308.1.
- Cytidine + H2O + H+ -> Uridine + Ammonia in the cytoplasmic. Cytidine + H2O => Uridine + Ammonia (EC 3.5.4.5), encoded by WP_011153644.1 or WP_011153853.1.
- UDP + Thioredoxin -> dUDP + Thioredoxin disulfide + H2O in the cytoplasmic. Thioredoxin + UDP => H2O + Thioredoxin disulfide + dUDP (EC 1.17.4.1), encoded by WP_010874332.1 or WP_010872954.1.
- Thioredoxin + CDP -> Thioredoxin disulfide + H2O + dCDP in the cytoplasmic. Thioredoxin + CDP => H2O + Thioredoxin disulfide + dCDP (EC 1.17.4.1), encoded by WP_010874332.1 or WP_010872954.1.
- ATP + dCDP <-> dCTP + ADP in the cytoplasmic. ATP + dCDP <=> ADP + dCTP (EC 2.7.4.6), encoded by WP_010873220.1.
- dCTP + H2O + H+ -> dUTP + Ammonia in the cytoplasmic. dCTP + H2O => dUTP + Ammonia (EC 3.5.4.13), encoded by WP_010872774.1.
- dCMP + H2O -> Orthophosphate + Deoxycytidine in the cytoplasmic. dCMP + H2O => Deoxycytidine + Orthophosphate (EC 3.1.3.89, 3.1.3.5), encoded by WP_010874308.1 or WP_010872110.1.
- H2O + Deoxycytidine + H+ -> Deoxyuridine + Ammonia in the cytoplasmic. Deoxycytidine + H2O => Deoxyuridine + Ammonia (EC 3.5.4.5), encoded by WP_011153853.1 or WP_011153644.1.